iCN718 strain model 470.3356: Purine metabolism (De novo)
Organism: Acinetobacter baumannii strain 470.3356
14 reactions and 15 genes.

reaction | equation | compartment | EC | gene rule | PMID
GLUPRT: Glutamine phosphoribosyldiphosphate amidotransferase | L-Glutamine + H2O + 5-Phospho-alpha-D-ribose 1-diphosphate -> L-Glutamate + Diphosphate + 5-Phospho-beta-D-ribosylamine | cytosol | 2.4.2.14 | ABAYE1280 | -
PPRGL: Phosphoribosylamine---glycine ligase | ATP C10H12N5O13P3 + Glycine + 5-Phospho-beta-D-ribosylamine <-> ADP C10H12N5O10P2 + N1-(5-Phospho-D-ribosyl)glycinamide + 2 H+ + Phosphate | cytosol | 6.3.4.13 | ABAYE1366 | -
GARFT: Phosphoribosylglycinamide formyltransferase | 10-Formyltetrahydrofolate + N1-(5-Phospho-D-ribosyl)glycinamide -> N2-Formyl-N1-(5-phospho-D-ribosyl)glycinamide + H+ + 5,6,7,8-Tetrahydrofolate | cytosol | 2.1.2.2 | ABAYE0888 or ABAYE2179 | -
PRFGS: Phosphoribosylformylglycinamidine synthase | ATP C10H12N5O13P3 + N2-Formyl-N1-(5-phospho-D-ribosyl)glycinamide + L-Glutamine + H2O -> ADP C10H12N5O10P2 + 2-(Formamido)-N1-(5-phospho-D-ribosyl)acetamidine + L-Glutamate + H+ + Phosphate | cytosol | 6.3.5.3 | ABAYE0912 | -
PRFGCL: Phosphoribosylformylglycinamidine cyclo-ligase | ATP C10H12N5O13P3 + 2-(Formamido)-N1-(5-phospho-D-ribosyl)acetamidine -> ADP C10H12N5O10P2 + 5-amino-1-(5-phospho-D-ribosyl)imidazole + Phosphate | cytosol | 6.3.3.1 | ABAYE0889 | -
AIRC1: Phosphoribosylaminoimidazole carboxylase  ATP dependent | 5-amino-1-(5-phospho-D-ribosyl)imidazole + ATP C10H12N5O13P3 + CO2 + H2O -> 5-amino-1-(5-phospho-D-ribosyl)imidazole-4-carboxylate + ADP C10H12N5O10P2 + 2 H+ + Phosphate | cytosol | - | ABAYE3871 and ABAYE3872 | -
PRASCSi: Phosphoribosylaminoimidazolesuccinocarboxamide synthase | 5-amino-1-(5-phospho-D-ribosyl)imidazole-4-carboxylate + L-Aspartate + ATP C10H12N5O13P3 <-> (S)-2-[5-Amino-1-(5-phospho-D-ribosyl)imidazole-4-carboxamido]succinate + ADP C10H12N5O10P2 + H+ + Phosphate | cytosol | 6.3.2.6 | ABAYE0056 | -
ADSL2r: Adenylosuccinate lyase | (S)-2-[5-Amino-1-(5-phospho-D-ribosyl)imidazole-4-carboxamido]succinate <-> 5-Amino-1-(5-Phospho-D-ribosyl)imidazole-4-carboxamide + Fumarate | cytosol | 4.3.2.2 | ABAYE1039 | -
AICART: Phosphoribosylaminoimidazolecarboxamide formyltransferase | 10-Formyltetrahydrofolate + 5-Amino-1-(5-Phospho-D-ribosyl)imidazole-4-carboxamide <-> 5-Formamido-1-(5-phospho-D-ribosyl)imidazole-4-carboxamide + 5,6,7,8-Tetrahydrofolate | cytosol | 2.1.2.3 | ABAYE1367 | -
IMPC: IMP cyclohydrolase | H2O + IMP <-> 5-Formamido-1-(5-phospho-D-ribosyl)imidazole-4-carboxamide | cytosol | 2.1.2.3, 3.5.4.10 | ABAYE1367 | -
ADSL1r: Adenylsuccinate lyase | N6-(1,2-Dicarboxyethyl)-AMP <-> AMP C10H12N5O7P + Fumarate | cytosol | 4.3.2.2 | ABAYE1039 | -
ADSS: Adenylosuccinate synthase | L-Aspartate + GTP C10H12N5O14P3 + IMP -> N6-(1,2-Dicarboxyethyl)-AMP + GDP C10H12N5O11P2 + 2 H+ + Phosphate | cytosol | 6.3.4.4 | ABAYE2592 | -
IMPD: IMP dehydrogenase | H2O + IMP + NAD+ -> H+ + NADH + Xanthosine 5'-phosphate | cytosol | 1.1.1.205 | ABAYE0166 | -
GMPS2: GMP synthase | ATP C10H12N5O13P3 + L-Glutamine + H2O + Xanthosine 5'-phosphate -> AMP C10H12N5O7P + L-Glutamate + GMP C10H12N5O8P + 2 H+ + Diphosphate | cytosol | 6.3.5.2 | ABAYE1456 or ABAYE3740 | -